1386968.3 (emmamglass/PATHGENN): Glycerolipid metabolism
Organism: Francisella tularensis subsp. novicida PA10-7858
6 reactions and 6 genes.
The model file names no subsystems; reactions are grouped by the subsystem or pathway that their identifiers have in BiGG, VMH, KEGG or MetaCyc, so a group may be only a fragment of its pathway.
Gene identifiers with a prefix, such as ftl:FTL_1728, appear to be sequence matches in KEGG and can belong to other species.

1. 1,2-Diacyl-sn-glycerol 3-phosphate phosphohydrolase, EC 3.1.3.4, 3.1.3.81
   H2O + 1,2-diacyl-sn-glycerol 3-phosphate <=> 1,2-Diacyl-sn-glycerol + Phosphate  (cytosol)
   Genes: ftl:FTL_1728

2. UDPglucose:1,2-diacylglycerol 3-D-glucosyltransferase, EC 2.4.1.157, 2.4.1.336
   UDP-glucose + 1,2-Diacyl-sn-glycerol <=> Glcbeta1->3acyl2Gro + UDP  (cytosol)
   Genes: clg:Calag_0312

3. Diacylglycerol Acylhydrolase, EC 3.1.1.3, 3.1.1.79
   H2O + 1,2-Diacyl-sn-glycerol <=> Glyceride + Carboxylic acid + H+  (cytosol)
   Genes: metg:HT051_13910

4. D-Glyceraldehyde:Nad+ Oxidoreductase, EC 1.2.1.3
   H2O + NAD + D-Glyceraldehyde => NADH + 2 H+ + Glycerate  (cytosol)
   Genes: ftn:FTN_0963 or sld:T261_0279

5. ATP:glycerol 3-phosphotransferase, EC 2.7.1.30
   ATP + Glycerol <=> ADP + H+ + Glycerol-3-phosphate  (cytosol)
   Genes: ftn:FTN_1585

6. Triacylglycerol acylhydrolase, EC 3.1.1.3
   Triglyceride + H2O <=> 1,2-Diacyl-sn-glycerol + H+ + Fatty acid  (cytosol)
   Genes: metg:HT051_13910

Genes: ftl:FTL_1728, clg:Calag_0312, ftn:FTN_0963, sld:T261_0279, ftn:FTN_1585, metg:HT051_13910